Carbon metabolism - Marinibacterium sp. SX1
KEGG pathway masx01200
Organism: Marinibacterium sp. SX1 (Prokaryotes > Bacteria > Alphaproteobacteria > Marinibacterium)
Genes are placed on KEGG's reference pathway by orthology. The organism may not use every step.
Only part of this genome's gene assignments is listed here.
Class: Pathway map

Carbon metabolism is the most basic aspect of life. This map presents an overall view of central carbon metabolism, where the number of carbons is shown for each compound denoted by a circle, excluding a cofactor (CoA, CoM, THF, or THMPT) that is replaced by an asterisk. The map contains carbon utilization pathways of glycolysis (map00010), pentose phosphate pathway (map00030), and citrate cycle (map00020), and six known carbon fixation pathways (map00710 and map00720) as well as some pathways of methane metabolism (map00680). The six carbon fixation pathways are: (1) reductive pentose phosphate cycle (Calvin cycle) in plants and cyanobacteria that perform oxygenic photosynthesis, (2) reductive citrate cycle in photosynthetic green sulfur bacteria and some chemolithoautotrophs, (3) 3-hydroxypropionate bi-cycle in photosynthetic green nonsulfur bacteria, two variants of 4-hydroxybutyrate pathways in Crenarchaeota called (4) hydroxypropionate-hydroxybutyrate cycle and (5) dicarboxylate-hydroxybutyrate cycle, and (6) reductive acetyl-CoA pathway in methanogenic bacteria.

Citrate cycle, second carbon oxidation, 2-oxoglutarate => oxaloacetate (module M00011, partly present):
1) 2-Oxoglutarate + Enzyme N6-(lipoyl)lysine => [Dihydrolipoyllysine-residue succinyltransferase] S-succinyldihydrolipoyllysine. Reaction R00621 then R03316 or R01700.
2) [Dihydrolipoyllysine-residue succinyltransferase] S-succinyldihydrolipoyllysine => Succinyl-CoA + Enzyme N6-(dihydrolipoyl)lysine. Succinyl-CoA + Enzyme N6-(dihydrolipoyl)lysine <=> CoA + [Dihydrolipoyllysine-residue succinyltransferase] S-succinyldihydrolipoyllysine (R02570, EC 2.3.1.61). Catalysed by 2-oxoglutarate dehydrogenase E2 component (dihydrolipoamide succinyltransferase): odhB (ACK3BB_20310).
3) Enzyme N6-(dihydrolipoyl)lysine => Enzyme N6-(lipoyl)lysine. Enzyme N6-(dihydrolipoyl)lysine + NAD+ <=> Enzyme N6-(lipoyl)lysine + NADH + H+ (R07618, EC 1.8.1.4). Catalysed by dihydrolipoyl dehydrogenase: lpdA (ACK3BB_15415), lpdA (ACK3BB_20320).
4) Succinyl-CoA <=> Succinate. ATP + Succinate + CoA <=> ADP + Orthophosphate + Succinyl-CoA (R00405, EC 6.2.1.5). Catalysed by succinyl-CoA synthetase alpha subunit: sucD (ACK3BB_20295), sucD (ACK3BB_22060); succinyl-CoA synthetase beta subunit: sucC (ACK3BB_20285), sucC (ACK3BB_22065).
5) Succinate <=> Fumarate. Quinone + Succinate <=> Hydroquinone + Fumarate (R02164, EC 1.3.5.1). Catalysed by succinate dehydrogenase flavoprotein subunit: sdhA (ACK3BB_20220).
6) Fumarate <=> (S)-Malate. (S)-Malate <=> Fumarate + H2O (R01082, EC 4.2.1.2). Catalysed by fumarate hydratase, class II: fumC (ACK3BB_11335).
7) (S)-Malate <=> Oxaloacetate. (S)-Malate + NAD+ <=> Oxaloacetate + NADH + H+ (R00342, EC 1.1.1.37). Catalysed by malate dehydrogenase: mdh (ACK3BB_20275).

Glycine cleavage system (module M00621, partly present):
1) Glycine + Lipoylprotein => [Protein]-S8-aminomethyldihydrolipoyllysine + CO2. Reaction R03425.
2) [Protein]-S8-aminomethyldihydrolipoyllysine + Tetrahydrofolate <=> Dihydrolipoylprotein + 5,10-Methylenetetrahydrofolate + Ammonia (R04125, EC 2.1.2.10). Catalysed by glycine cleavage system T protein (aminomethyltransferase): gcvT (ACK3BB_05825).
3) Dihydrolipoylprotein => Lipoylprotein. Dihydrolipoylprotein + NAD+ <=> Lipoylprotein + NADH + H+ (R03815, EC 1.8.1.4). Catalysed by dihydrolipoyl dehydrogenase: lpdA.
4) From the substrate of step 2: Glycine + Tetrahydrofolate => Ammonia + 5,10-Methylenetetrahydrofolate. Glycine + Tetrahydrofolate + NAD+ <=> 5,10-Methylenetetrahydrofolate + Ammonia + CO2 + NADH + H+ (R01221, EC 1.4.1.27). Catalysed by dihydrolipoyl dehydrogenase: lpdA; glycine cleavage system T protein (aminomethyltransferase): gcvT.

Further reactions:
- Acetyl-CoA => Malonyl-CoA. ATP + Acetyl-CoA + HCO3- <=> ADP + Orthophosphate + Malonyl-CoA (R00742, EC 6.4.1.2). Catalysed by acetyl-CoA carboxylase, biotin carboxylase subunit: accC (ACK3BB_12405); acetyl-CoA carboxylase carboxyl transferase subunit beta: accD (ACK3BB_01990).
- (R)-Methylmalonyl-CoA <=> Succinyl-CoA (R00833, EC 5.4.99.2). Catalysed by methylmalonyl-CoA mutase: scpA (ACK3BB_18095).
- 3-Phospho-D-glyceroyl phosphate <=> D-Glyceraldehyde 3-phosphate. D-Glyceraldehyde 3-phosphate + Orthophosphate + NAD+ <=> 3-Phospho-D-glyceroyl phosphate + NADH + H+ (R01061, EC 1.2.1.12). Catalysed by glyceraldehyde 3-phosphate dehydrogenase (phosphorylating): gap (ACK3BB_15330).
- D-Ribose 5-phosphate <=> D-Ribulose 5-phosphate (R01056, EC 5.3.1.6). Catalysed by ribose 5-phosphate isomerase A: rpiA (ACK3BB_17705).
- Phosphoenolpyruvate => Pyruvate. ATP + Pyruvate <=> ADP + Phosphoenolpyruvate (R00200, EC 2.7.1.40). Catalysed by pyruvate kinase: pyk (ACK3BB_05040).
- Glycine => L-Serine. 5,10-Methylenetetrahydrofolate + Glycine + H2O <=> Tetrahydrofolate + L-Serine (R00945, EC 2.1.2.1). Catalysed by glycine hydroxymethyltransferase: glyA (ACK3BB_08640).
- Acetate => Acetyl-CoA. ATP + Acetate + CoA <=> AMP + Diphosphate + Acetyl-CoA (R00235, EC 6.2.1.1). Catalysed by acetyl-CoA synthetase: acs (ACK3BB_14910).
- 10-Formyltetrahydrofolate => 5,10-Methenyltetrahydrofolate. 5,10-Methenyltetrahydrofolate + H2O <=> 10-Formyltetrahydrofolate + H+ (R01655, EC 3.5.4.9). Catalysed by methylenetetrahydrofolate dehydrogenase (NADP+) / methenyltetrahydrofolate cyclohydrolase: folD (ACK3BB_22150).
- 5,10-Methenyltetrahydrofolate => 5,10-Methylenetetrahydrofolate. 5,10-Methylenetetrahydrofolate + NADP+ <=> 5,10-Methenyltetrahydrofolate + NADPH (R01220, EC 1.5.1.5). Catalysed by methylenetetrahydrofolate dehydrogenase (NADP+) / methenyltetrahydrofolate cyclohydrolase: folD.
- O-Phospho-L-serine => L-Serine. O-Phospho-L-serine + H2O <=> L-Serine + Orthophosphate (R00582, EC 3.1.3.3). Catalysed by phosphoserine phosphatase: serB (ACK3BB_02620).
- Oxaloacetate + Acetyl-CoA <=> Citrate. Citrate + CoA <=> Acetyl-CoA + H2O + Oxaloacetate (R00351, EC 2.3.3.1). Catalysed by citrate synthase: gltA (ACK3BB_15200).
- D-Ribose 5-phosphate <=> 5-Phospho-alpha-D-ribose 1-diphosphate. ATP + D-Ribose 5-phosphate <=> AMP + 5-Phospho-alpha-D-ribose 1-diphosphate (R01049, EC 2.7.6.1). Catalysed by ribose-phosphate pyrophosphokinase: ACK3BB_08200.
- Pyruvate => Acetyl-CoA. Pyruvate + CoA + NAD+ <=> Acetyl-CoA + CO2 + NADH + H+ (R00209, EC 1.2.1.104). Catalysed by dihydrolipoyl dehydrogenase: lpdA.
- 2-Oxoglutarate => Succinyl-CoA. 2-Oxoglutarate + CoA + NAD+ <=> Succinyl-CoA + CO2 + NADH + H+ (R08549, EC 1.2.1.105). Catalysed by dihydrolipoyl dehydrogenase: lpdA; 2-oxoglutarate dehydrogenase E2 component (dihydrolipoamide succinyltransferase): odhB.
- Formaldehyde => Formate. S-(Hydroxymethyl)glutathione + NAD+ <=> S-Formylglutathione + NADH + H+ (R06983, EC 1.1.1.284). Catalysed by S-(hydroxymethyl)glutathione dehydrogenase / alcohol dehydrogenase: ACK3BB_16015.

Modules complete in this genome:
- Citrate cycle, first carbon oxidation, oxaloacetate => 2-oxoglutarate (M00010)
- PRPP biosynthesis, ribose-5P => PRPP (M00005)
